Lactococcus lactis subsp. cremoris MG1363_GCF_000009425.1.seed (wupeng1998/PEAR): genome-scale metabolic model of Lactococcus cremoris subsp. cremoris MG1363
File Lactococcus lactis subsp. cremoris MG1363_GCF_000009425.1.seed.xml in the GitHub repository wupeng1998/PEAR.
kbase_compartment_data_c0: {'pH': 7, 'potential': 0, 'compartmentIndex': '0'}
kbase_compartment_data_e0: {'pH': 7, 'potential': 0, 'compartmentIndex': '0'}

The model has 1027 reactions, 982 metabolites and 632 genes. Metabolites by compartment: cytosol 908, extracellular 74.
The model file names no subsystems; reactions are grouped by the subsystem or pathway that their identifiers have in BiGG, VMH, KEGG or MetaCyc, so a group may be only a fragment of its pathway.

Subsystems (reactions, genes):
- Reactions with no subsystem: 270, 188
- Transport: 80, 108
- Exchange and demand reactions: 77, 0
- Purine metabolism: 54, 41
- Pyrimidine metabolism: 53, 29
- Fatty acid biosynthesis: 35, 12
- Phenylalanine, tyrosine and tryptophan biosynthesis: 21, 18
- Porphyrin and chlorophyll metabolism: 20, 2
- Cysteine and methionine metabolism: 19, 15
- Arginine and proline metabolism: 18, 16
- Glycine, serine and threonine metabolism: 18, 17
- Alanine, aspartate and glutamate metabolism: 17, 18
- Folate biosynthesis: 16, 10
- Glycolysis / Gluconeogenesis: 16, 28
- Pantothenate and CoA biosynthesis: 14, 9
- Pentose phosphate pathway: 13, 14
- Nicotinate and nicotinamide metabolism: 13, 9
- Lysine biosynthesis: 12, 7
- Amino sugar and nucleotide sugar metabolism: 12, 12
- Ubiquinone and other terpenoid-quinone biosynthesis: 11, 11
- Starch and sucrose metabolism: 10, 11
- Histidine metabolism: 10, 10
- Riboflavin metabolism: 10, 5
- Terpenoid backbone biosynthesis: 10, 8
- Valine, leucine and isoleucine biosynthesis: 10, 7
- Thiamine metabolism: 9, 6
- One carbon pool by folate: 9, 7
- biotin biosynthesis I: 9, 5
- Peptidoglycan biosynthesis: 8, 6
- Pentose and glucuronate interconversions: 8, 7
- Galactose metabolism: 8, 8
- Citrate cycle (TCA cycle): 7, 4
- Streptomycin biosynthesis: 6, 6
- Fatty acid elongation: 6, 1
- Biotin metabolism: 6, 2
- Glycerophospholipid metabolism: 5, 4
- superpathway of chorismate metabolism: 4, 3
- Methane metabolism: 4, 3
- Pyruvate metabolism: 4, 4
- Fructose and mannose metabolism: 4, 4
- Glyoxylate and dicarboxylate metabolism: 4, 2
- Valine, leucine and isoleucine degradation: 4, 2
- Vitamin B6 metabolism: 4, 3
- Glycerolipid metabolism: 3, 4
- Propanoate metabolism: 3, 4
- D-Glutamine and D-glutamate metabolism: 3, 3
- Glutathione metabolism: 3, 3
- Butanoate metabolism: 3, 6
- ubiquinol-8 biosynthesis (eukaryotic): 3, 0
- Taurine and hypotaurine metabolism: 2, 3
- Inositol phosphate metabolism: 2, 1
- Phenylalanine metabolism: 2, 6
- Carbon fixation in photosynthetic organisms: 2, 2
- Lipoic acid metabolism: 2, 1
- D-Alanine metabolism: 2, 3
- Sulfur metabolism: 2, 1
- long-chain fatty acid activation: 2, 1
- Lipopolysaccharide biosynthesis: 2, 2
- 6-hydroxymethyl-dihydropterin diphosphate biosynthesis II (Methanocaldococcus): 2, 0
- superpathway of fatty acid biosynthesis II (plant): 2, 0
- Biosynthesis of siderophore group nonribosomal peptides: 1, 1
- S-adenosyl-L-methionine cycle I: 1, 1
- (aminomethyl)phosphonate degradation: 1, 2
- spermine and spermidine degradation I: 1, 1
- Fatty Acid Degradation: 1, 2
- L-lysine biosynthesis I: 1, 1
- glycerol degradation I: 1, 3
- Synthesis and degradation of ketone bodies: 1, 1
- superoxide radicals degradation: 1, 1
- Aminoacyl-tRNA biosynthesis: 1, 1
- rubber biosynthesis: 1, 1
- glycerol degradation V: 1, 3
- heterolactic fermentation: 1, 2
- ATP biosynthesis: 1, 8
- aerobic respiration I (cytochrome c): 1, 4
- ophiobolin F biosynthesis: 1, 2
- enterobacterial common antigen biosynthesis: 1, 1
- phenylmercury acetate degradation: 1, 1
- Benzoate degradation: 1, 2
- 9-decynoate biosynthesis: 1, 1
- sedoheptulose bisphosphate bypass: 1, 1
- pentose phosphate pathway (oxidative branch) I: 1, 1
- thiamine diphosphate biosynthesis I (E. coli): 1, 1
- base-degraded thiamine salvage: 1, 1
- pyruvate fermentation to acetate and lactate I: 1, 4
- glycogen degradation I: 1, 1
- Nitrogen metabolism: 1, 0
- Lysine degradation: 1, 0
- Tryptophan metabolism: 1, 0
- L-lysine degradation VII: 1, 0
- Toluene degradation: 1, 0
- poly(ribitol phosphate) wall teichoic acid biosynthesis I (B. subtilis): 1, 0
- beta-Alanine metabolism: 1, 0
- Tropane, piperidine and pyridine alkaloid biosynthesis: 1, 0
- trehalose biosynthesis I: 1, 0
- pyridoxal 5'-phosphate biosynthesis II: 1, 0
- biotin biosynthesis II: 1, 0
- fatty acid elongation -- saturated: 1, 0
- mixed acid fermentation: 1, 0

Biomass reaction GramPositiveBiomass: 0.026 DNA + 0.5284 Protein + 0.0655 mRNA + 0.00719123 CoA + 0.00719123 ACP + 0.00719123 NAD + 0.00719123 NADP + 0.00719123 K+ + 0.00719123 Mg + 0.00719123 fe3 + 0.00719123 Ca2+ + 0.00719123 Cl- + 0.00719123 Co2+ + 0.00719123 Cu2+ + 0.00719123 FAD + 0.00719123 Fe2+ + 0.00719123 Mn2+ + 0.00719123 Sulfate + 0.00719123 Zn2+ + 0.00719123 Pyridoxal phosphate + 0.00719123 Riboflavin + 0.00719123 S-Adenosyl-L-methionine + 0.00719123 10-Formyltetrahydrofolate + 0.00719123 Tetrahydrofolate + 0.00719123 5-Methyltetrahydrofolate + 0.00719123 GSH + 0.00719123 Heme + 0.00719123 Siroheme + 0.00719123 Spermidine + 0.00719123 Putrescine + 0.00719123 TPP + 0.00719123 Ubiquinone-8 + 0.00719123 2-Demethylmenaquinone 8 + 0.00719123 Menaquinone 8 + 0.00719123 Calomide + 0.00719123 BIOT + 0.00719123 UDP-N-acetylglucosamine + 0.00719123 FMN + 0.0250821 Stearoylcardiolipin (B. subtilis) + 0.0250821 Phosphatidylglycerol dioctadecanoyl + 0.0250821 phosphatidylethanolamine dioctadecanoyl + 0.00309376 Stearoyllipoteichoic acid (n=24), linked, unsubstituted + 0.00309376 Stearoyllipoteichoic acid (n=24), linked, glucose substituted + 0.00309376 Stearoyllipoteichoic acid (n=24), linked, N-acetyl-D-glucosamine + 0.00309376 Stearoyllipoteichoic acid (n=24), linked, D-alanine substituted + 0.00309376 glycerol teichoic acid (n=45), linked, unsubstituted + 0.00309376 glycerol teichoic acid (n=45), linked, D-ala substituted + 0.00309376 glycerol teichoic acid (n=45), linked, glucose substituted + 0.00309376 tcam + 0.00309376 Bactoprenyl diphosphate + 0.00309376 Peptidoglycan polymer (n subunits) + 41.257 ATP + 41.257 H+ => 0.00719123 apo-ACP + 41.2498 Phosphate + 0.00719123 Dimethylbenzimidazole + 0.00719123 Cobinamide + 0.012375 Peptidoglycan polymer (n-1 subunits) + 41.257 H2O + 41.257 ADP + Biomass